Cardiolipin Biosynthesis CL(10:0/10:0/13:0/14:0) (SMP0175374)

Organism: Homo sapiens
Category: Metabolic

Description:
Cardiolipin (CL) is an important component of the inner mitochondrial membrane where it constitutes about 20% of the total lipid composition. It is essential for the optimal function of numerous enzymes that are involved in mitochondrial energy metabolism (Wikipedia). Cardiolipin biosynthesis occurs mainly in the mitochondria, but there also exists an alternative synthesis route for CDP-diacylglycerol that takes place in the endoplasmic reticulum. This second route may supplement this pathway. All membrane-localized enzymes are coloured dark green in the image. First, dihydroxyacetone phosphate (or glycerone phosphate) from glycolysis is used by the cytosolic enzyme glycerol-3-phosphate dehydrogenase [NAD(+)] to synthesize sn-glycerol 3-phosphate. Second, the mitochondrial outer membrane enzyme glycerol-3-phosphate acyltransferase esterifies an acyl-group to the sn-1 position of sn-glycerol 3-phosphate to form 1-acyl-sn-glycerol 3-phosphate (lysophosphatidic acid or LPA). Third, the enzyme 1-acyl-sn-glycerol-3-phosphate acyltransferase converts LPA into phosphatidic acid (PA or 1,2-diacyl-sn-glycerol 3-phosphate) by esterifying an acyl-group to the sn-2 position of the glycerol backbone. PA is then transferred to the inner mitochondrial membrane to continue cardiolipin synthesis. Fourth, magnesium-dependent phosphatidate cytidylyltransferase catalyzes the conversion of PA into CDP-diacylglycerol. Fifth, CDP-diacylglycerol--glycerol-3-phosphate 3-phosphatidyltransferase synthesizes phosphatidylglycerophosphate (PGP). Sixth, phosphatidylglycerophosphatase and protein-tyrosine phosphatase dephosphorylates PGP to form phosphatidylglycerol (PG). Last, cardiolipin synthase catalyzes the synthesis of cardiolipin by transferring a phosphatidyl group from a second CDP-diacylglycerol to PG. It requires a divalent metal cation cofactor.

Reactions among these elements:
1. Dihydroxyacetone phosphate + NADH => Glycerol 3-phosphate + NAD; catalyst: Glycerol-3-phosphate dehydrogenase [NAD(+)], cytoplasmic (GPD1)
2. Decanoyl-CoA + Glycerol 3-phosphate => Coenzyme A + LysoPA(10:0/0:0); catalyst: Glycerol-3-phosphate acyltransferase (GPAM), glycerol-3-phosphate acyltransferase
3. LysoPA(10:0/0:0) + Decanoyl-CoA => Coenzyme A + PA(10:0/10:0); catalyst: 1-Acyl-sn-glycerol-3-phosphate acyltransferase epsilon

Proteins:
Glycerol-3-phosphate dehydrogenase [NAD(+)], cytoplasmic (GPD1, P21695); 1-Acyl-sn-glycerol-3-phosphate acyltransferase epsilon (AGPAT5, Q9NUQ2); Phosphatidate cytidylyltransferase 2 (CDS2, O95674); CDP-diacylglycerol--glycerol-3-phosphate 3-phosphatidyltransferase, mitochondrial (PGS1, Q32NB8); Phosphatidylglycerophosphatase and protein-tyrosine phosphatase 1 (PTPMT1, Q8WUK0); Cardiolipin synthase (CRLS1, Q9UJA2); Glycerol-3-phosphate acyltransferase

Genes in the diagram:
GPAM

Metabolites:
CDP-DG(10:0/10:0); Coenzyme A; Cytidine monophosphate; Cytidine triphosphate; Decanoyl-CoA; Dihydroxyacetone phosphate; Glycerol 3-phosphate; Hydrogen Ion; LysoPA(10:0/0:0); NAD; NADH; PA(10:0/10:0); PG(16:0/16:0); PGP(10:0/10:0); Phosphate; Pyrophosphate; Water

References:
PMID 16678169, PMID 21173190, PMID 22409430, PMID 18238778, PMID 16460752, PMID 24549054, PMID 7772607, PMID 14702039, PMID 17974005